A KEGG organism pathway
Organism: Yersinia pseudotuberculosis PA3606 (Prokaryotes > Bacteria > Enterobacteria > Yersinia)
Derived from the reference map by orthology, which does not show that the pathway is active here.

Reaction sequence 1 (genes listed for only part of it)
1) D-Glucose 1-phosphate => dTDP-glucose. dTTP + D-Glucose 1-phosphate <=> Diphosphate + dTDP-glucose (R02328, EC 2.7.7.24). Catalysed by glucose-1-phosphate thymidylyltransferase: rfbA (BZ19_3631).
2) dTDP-glucose => dTDP-4-oxo-6-deoxy-D-glucose. dTDP-glucose <=> dTDP-4-oxo-6-deoxy-D-glucose + H2O (R06513, EC 4.2.1.46). Catalysed by dTDP-glucose 4,6-dehydratase: rfbB (BZ19_3630).
3) dTDP-4-oxo-6-deoxy-D-glucose => dTDP-4-dehydro-beta-L-rhamnose. Reaction R06514. No gene is listed for this step.
4) dTDP-4-dehydro-beta-L-rhamnose => dTDP-L-rhamnose. Reaction R02777. No gene is listed for this step.

Compounds on the reference map, across all species
D-Glucose 1-phosphate; dTDP-4-dehydro-beta-L-rhamnose; dTDP-glucose; dTDP-6-deoxy-beta-L-talose; dTDP-L-rhamnose; dTDP-4-amino-4,6-dideoxy-D-glucose; dTDP-D-glucuronate; dTDP-3,4-dioxo-2,6-dideoxy-D-glucose; dTDP-D-fucose; dTDP-4-dimethylamino-4,6-dideoxy-5-C-methyl-D-allose; dTDP-4-oxo-5-C-methyl-L-rhamnose; dTDP-4-amino-4,6-dideoxy-5-C-methyl-D-allose; dTDP-4-oxo-6-deoxy-D-glucose; dTDP-3-oxo-6-deoxy-D-glucose; dTDP-3-oxo-4,6-dideoxy-D-glucose; dTDP-3-amino-3,4,6-trideoxy-D-glucose; dTDP-D-desosamine; dTDP-6-deoxy-D-allose; dTDP-3-methyl-4-oxo-2,6-dideoxy-L-allose; dTDP-L-mycarose; Maltol; dTDP-L-megosamine; dTDP-L-olivose; dTDP-L-oleandrose; dTDP-4-oxo-2,6-dideoxy-D-glucose; dTDP-3-amino-3,6-dideoxy-D-glucose; dTDP-4-oxo-6-deoxy-D-allose; dTDP-4-oxo-2,6-dideoxy-L-mannose; dTDP-4-oxo-2,6-dideoxy-D-allose; dTDP-D-mycaminose; dTDP-3-amino-2,3,6-trideoxy-4-keto-D-glucose; dTDP-5-dimethyl-L-lyxose; dTDP-3-oxo-2,6-dideoxy-D-glucose; dTDP-2,6-dideoxy-D-kanosamine; dTDP-D-angolosamine; dTDP-4-oxo-2,3,6-trideoxy-D-glucose; dTDP-4-amino-2,3,4,6-tetradeoxy-D-glucose; dTDP-D-forosamine; dTDP-3-methyl-4-oxo-2,6-dideoxy-D-glucose; dTDP-3-amino-3,6-dideoxy-alpha-D-galactopyranose; dTDP-3-dimethylamino-3,6-dideoxy-alpha-D-galactopyranose; dTDP-3-dehydro-6-deoxy-alpha-D-galactopyranose; dTDP-3-acetamido-3,6-dideoxy-alpha-D-galactopyranose; dTDP-alpha-D-fucofuranose; dTDP-3-O-methyl-4-oxo-2,6-dideoxy-L-mannose; dTDP-3-N,N-dimethylamino-2,3,6-trideoxy-4-keto-D-glucose; dTDP-3-N,N-dimethylamino-4-oxo-2,3,6-trideoxy-L-allose; dTDP-4-hydroxyamino-4,6-dideoxy-alpha-D-glucose; dTDP-4-deoxy-4-thio-alpha-D-digitoxose; dTDP-3-O-methyl-beta-L-rhamnose; dTDP-4-oxo-alpha-D-xylose; dTDP-4-oxo-2-deoxy-alpha-D-pentos-2-ene; dTDP-4-oxo-2-deoxy-beta-L-xylose; dTDP-4-amino-2,4-dideoxy-beta-L-xylose; dTDP-4-methylamino-2,4-dideoxy-beta-L-xylose; dTDP-4-ethylamino-3-O-methyl-2,4-dideoxy-L-threo-pentopyranose; dTDP-3-methyl-4-oxo-alpha-D-ribopyranose; dTDP-madurosamine

Name of this pathway: Polyketide sugar unit biosynthesis - Yersinia pseudotuberculosis PA3606
KEGG pathway ypf00523
Class: Metabolism > Metabolism of terpenoids and polyketides

Related pathways
Novobiocin biosynthesis; Amino sugar and nucleotide sugar metabolism; Streptomycin biosynthesis
